One subsystem of AGORA2 Escherichia coli KTE56, a genome-scale metabolic model of Escherichia coli KTE56, version 2.01: 4 reactions and 6 genes.

reaction | equation | compartment | EC | gene rule | PMID
Diphosphomevalonate Decarboxylase, Cytosol | (R)-5-Diphosphomevalonate + ATP -> ADP + CO2 + Isopentenyl diphosphate + phosphate | cytosol | - | WP_000137657.1 | -
Isopentenyl-Diphosphate D-Isomerase | Isopentenyl diphosphate <-> Dimethylallyl diphosphate | cytosol | 5.3.3.2 | WP_001192788.1 or A1SK_RS17875 | -
(2E,6E)-farnesyl-diphosphate diphosphate-lyase(alpha-farnesene-forming) | Farnesyl diphosphate <-> alpha-Farnesene + Diphosphate | cytosol | - | WP_001333535.1 or A1SK_RS20255 | -
Mevalonate Kinase (ATP) Cytosol | ATP + (R)-mevalonate -> (R)-5-phosphonatomevalonate(3-) + ADP + H+ | cytosol | - | WP_001219309.1 | -

Genes: WP_000137657.1, WP_001333535.1, A1SK_RS20255, WP_001192788.1, A1SK_RS17875, WP_001219309.1

Subsystem: Squalene and cholesterol synthesis